One subsystem of EMBL GEMs Streptococcus parasanguinis ATCC 15912, a genome-scale metabolic model of Streptococcus parasanguinis ATCC 15912: 9 reactions.
The model file names no subsystems; reactions are grouped by the subsystem or pathway that their identifiers have in BiGG, VMH, KEGG or MetaCyc, so a group may be only a fragment of its pathway.

reaction | equation | compartment | EC | gene rule | PMID
FASm220 | 3 H+ + (S)-Methylmalonyl-CoA + 2 Nicotinamide adenine dinucleotide phosphate - reduced + Arachidic acid → CO2 + Coenzyme A + H2O + 2 Nicotinamide adenine dinucleotide phosphate + Methyl behenic acid | cytosol | - | - | -
FASm240 | 3 H+ + (S)-Methylmalonyl-CoA + 2 Nicotinamide adenine dinucleotide phosphate - reduced + Methyl behenic acid → CO2 + Coenzyme A + H2O + 2 Nicotinamide adenine dinucleotide phosphate + Dimethyl lignoceric acid | cytosol | - | - | -
FASm260 | 3 H+ + (S)-Methylmalonyl-CoA + 2 Nicotinamide adenine dinucleotide phosphate - reduced + Dimethyl lignoceric acid → CO2 + Coenzyme A + H2O + 2 Nicotinamide adenine dinucleotide phosphate + Tri-methyl hexacosanoate | cytosol | - | - | -
FASm280 | 3 H+ + (S)-Methylmalonyl-CoA + 2 Nicotinamide adenine dinucleotide phosphate - reduced + Tri-methyl hexacosanoate → CO2 + Coenzyme A + H2O + 2 Nicotinamide adenine dinucleotide phosphate + Tetra-methyl octacosanoate | cytosol | - | - | -
PDIMAS | 2 H+ + 2 Tetra-methyl octacosanoate + Phthiocerol A → 2 H2O + Phthiocerol dimycocerosate A (Mtb) | cytosol | - | - | -
PREPTHS | 14 H+ + 2 Malonyl-CoA + 2 (S)-Methylmalonyl-CoA + 10 Nicotinamide adenine dinucleotide phosphate - reduced + Eicosanoyl-ACP (n-C20:0) → 2 CO2 + 4 Coenzyme A + 5 H2O + 10 Nicotinamide adenine dinucleotide phosphate + Phthiocerol precursor bound ACP | cytosol | - | - | -
PREPHACPH | H2O + Phthiocerol precursor bound ACP → Acyl carrier protein + H+ + Phthiocerol precursor | cytosol | - | - | -
PHTHDLS | H+ + Phthiocerol precursor → CO2 + Phthiodolone | cytosol | - | - | -
PHTHS | S-Adenosyl-L-methionine + Nicotinamide adenine dinucleotide phosphate - reduced + Phthiodolone → S-Adenosyl-L-homocysteine + Nicotinamide adenine dinucleotide phosphate + Phthiocerol A | cytosol | - | - | -

Subsystem: Membrane Metabolism